L-isoleucine biosynthesis II in Thalassiosira pseudonana
Subsystem of 16bestgem Thalassiosira pseudonana, a genome-scale metabolic model of Thalassiosira pseudonana. It holds 4 reactions and 13 genes.

reaction | equation | compartment | EC | gene rule | PMID
2-aceto-2-hydroxy-butyrate synthase | H+ + pyruvate + 2-oxobutanoate -> (S)-2-aceto-2-hydroxybutanoate + CO2 | cytosol | - | (THAPSDRAFT_262880 and THAPSDRAFT_264767 and THAPSDRAFT_23175) or (THAPSDRAFT_3660) or (THAPSDRAFT_23175) | -
branched-chain amino acid aminotransferase | L-isoleucine + 2-oxoglutarate <-> L-glutamate + (3S)-3-methyl-2-oxopentanoate | cytosol | - | (THAPSDRAFT_35186) or (THAPSDRAFT_33194) or (THAPSDRAFT_20816 and THAPSDRAFT_260934) or (THAPSDRAFT_21813) | -
2,3-Dihydroxy-3-methylvalerate dehydratase | (R)-2,3-dihydroxy-3-methylpentanoate -> (3S)-3-methyl-2-oxopentanoate + H2O | cytosol | - | THAPSDRAFT_27997 | -
(R)-2-Methylmalate hydro-lyase | (R)-citramalate <-> citraconate + H2O | cytosol | - | (THAPSDRAFT_269475 and THAPS_264494) or (THAPSDRAFT_42704) | -